Model Exported from COBRA Toolbox (hongzhonglu/yeast_GEM_multi_omics_analysis): Glycerophospholipid metabolism (part 2 of 3)
Organism: Saccharomyces cerevisiae S288C
368 reactions and 23 genes.

120. MLCL (2-18:1, 3-18:0, 4-16:1):PC (1-18:1, 2-18:1) acyltransferase, mitochondrial membrane
   monolysocardiolipin (2-18:1, 3-18:0, 4-16:1) + phosphatidylcholine (1-18:1, 2-18:1) <=> 1-acylglycerophosphocholine (18:1) + cardiolipin (1-18:1, 2-18:1, 3-18:0, 4-16:1)  (cytoplasm)
   Genes: TAZ1

121. MLCL (2-18:1, 3-18:1, 4-16:1):PC (1-18:1, 2-16:1) acyltransferase, mitochondrial membrane
   monolysocardiolipin (2-18:1, 3-18:1, 4-16:1) + phosphatidylcholine (1-18:1, 2-16:1) <=> cardiolipin (1-16:1, 2-18:1, 3-18:1, 4-16:1) + 1-acylglycerophosphocholine (18:1)  (cytoplasm)
   Genes: TAZ1

122. MLCL (2-18:1, 3-18:1, 4-16:1):PC (1-16:0, 2-16:1) acyltransferase, mitochondrial membrane
   monolysocardiolipin (2-18:1, 3-18:1, 4-16:1) + phosphatidylcholine (1-16:0, 2-16:1) <=> cardiolipin (1-16:1, 2-18:1, 3-18:1, 4-16:1) + 1-acylglycerophosphocholine (16:0)  (cytoplasm)
   Genes: TAZ1

123. MLCL (2-18:1, 3-18:1, 4-16:1):PC (1-16:1, 2-16:1) acyltransferase, mitochondrial membrane
   monolysocardiolipin (2-18:1, 3-18:1, 4-16:1) + phosphatidylcholine (1-16:1, 2-16:1) <=> cardiolipin (1-16:1, 2-18:1, 3-18:1, 4-16:1) + 1-acylglycerophosphocholine (16:1)  (cytoplasm)
   Genes: TAZ1

124. MLCL (2-18:1, 3-18:1, 4-16:1):PC (1-18:0, 2-16:1) acyltransferase, mitochondrial membrane
   monolysocardiolipin (2-18:1, 3-18:1, 4-16:1) + phosphatidylcholine (1-18:0, 2-16:1) <=> cardiolipin (1-16:1, 2-18:1, 3-18:1, 4-16:1) + 1-acylglycerophosphocholine (18:0)  (cytoplasm)
   Genes: TAZ1

125. MLCL (1-16:1, 2-18:1, 4-16:1):PC (1-16:0, 2-18:1) acyltransferase, mitochondrial membrane
   monolysocardiolipin (1-16:1, 2-18:1, 4-16:1) + phosphatidylcholine (1-16:0, 2-18:1) <=> cardiolipin (1-16:1, 2-18:1, 3-18:1, 4-16:1) + 1-acylglycerophosphocholine (16:0)  (cytoplasm)
   Genes: TAZ1

126. MLCL (1-16:1, 2-18:1, 4-16:1):PC (1-16:1, 2-18:1) acyltransferase, mitochondrial membrane
   monolysocardiolipin (1-16:1, 2-18:1, 4-16:1) + phosphatidylcholine (1-16:1, 2-18:1) <=> cardiolipin (1-16:1, 2-18:1, 3-18:1, 4-16:1) + 1-acylglycerophosphocholine (16:1)  (cytoplasm)
   Genes: TAZ1

127. MLCL (1-16:1, 2-18:1, 4-16:1):PC (1-18:0, 2-18:1) acyltransferase, mitochondrial membrane
   monolysocardiolipin (1-16:1, 2-18:1, 4-16:1) + phosphatidylcholine (1-18:0, 2-18:1) <=> cardiolipin (1-16:1, 2-18:1, 3-18:1, 4-16:1) + 1-acylglycerophosphocholine (18:0)  (cytoplasm)
   Genes: TAZ1

128. MLCL (1-16:1, 2-18:1, 4-16:1):PC (1-18:1, 2-18:1) acyltransferase, mitochondrial membrane
   monolysocardiolipin (1-16:1, 2-18:1, 4-16:1) + phosphatidylcholine (1-18:1, 2-18:1) <=> cardiolipin (1-16:1, 2-18:1, 3-18:1, 4-16:1) + 1-acylglycerophosphocholine (18:1)  (cytoplasm)
   Genes: TAZ1

129. MLCL (2-18:1, 3-18:1, 4-16:1):PC (1-18:1, 2-18:1) acyltransferase, mitochondrial membrane
   monolysocardiolipin (2-18:1, 3-18:1, 4-16:1) + phosphatidylcholine (1-18:1, 2-18:1) <=> 1-acylglycerophosphocholine (18:1) + cardiolipin (1-18:1, 2-18:1, 3-18:1, 4-16:1)  (cytoplasm)
   Genes: TAZ1

130. MLCL (2-18:1, 3-16:0, 4-18:1):PC (1-18:1, 2-16:1) acyltransferase, mitochondrial membrane
   monolysocardiolipin (2-18:1, 3-16:0, 4-18:1) + phosphatidylcholine (1-18:1, 2-16:1) <=> cardiolipin (1-16:1, 2-18:1, 3-16:0, 4-18:1) + 1-acylglycerophosphocholine (18:1)  (cytoplasm)
   Genes: TAZ1

131. MLCL (2-18:1, 3-16:0, 4-18:1):PC (1-16:0, 2-16:1) acyltransferase, mitochondrial membrane
   monolysocardiolipin (2-18:1, 3-16:0, 4-18:1) + phosphatidylcholine (1-16:0, 2-16:1) <=> cardiolipin (1-16:1, 2-18:1, 3-16:0, 4-18:1) + 1-acylglycerophosphocholine (16:0)  (cytoplasm)
   Genes: TAZ1

132. MLCL (2-18:1, 3-16:0, 4-18:1):PC (1-16:1, 2-16:1) acyltransferase, mitochondrial membrane
   monolysocardiolipin (2-18:1, 3-16:0, 4-18:1) + phosphatidylcholine (1-16:1, 2-16:1) <=> cardiolipin (1-16:1, 2-18:1, 3-16:0, 4-18:1) + 1-acylglycerophosphocholine (16:1)  (cytoplasm)
   Genes: TAZ1

133. MLCL (2-18:1, 3-16:0, 4-18:1):PC (1-18:0, 2-16:1) acyltransferase, mitochondrial membrane
   monolysocardiolipin (2-18:1, 3-16:0, 4-18:1) + phosphatidylcholine (1-18:0, 2-16:1) <=> cardiolipin (1-16:1, 2-18:1, 3-16:0, 4-18:1) + 1-acylglycerophosphocholine (18:0)  (cytoplasm)
   Genes: TAZ1

134. MLCL (2-18:1, 3-18:0, 4-16:1):PC (1-18:0, 2-18:1) acyltransferase, mitochondrial membrane
   monolysocardiolipin (2-18:1, 3-18:0, 4-16:1) + phosphatidylcholine (1-18:0, 2-18:1) <=> 1-acylglycerophosphocholine (18:0) + cardiolipin (1-18:1, 2-18:1, 3-18:0, 4-16:1)  (cytoplasm)
   Genes: TAZ1

135. MLCL (2-18:1, 3-18:1, 4-16:1):PC (1-18:0, 2-18:1) acyltransferase, mitochondrial membrane
   monolysocardiolipin (2-18:1, 3-18:1, 4-16:1) + phosphatidylcholine (1-18:0, 2-18:1) <=> 1-acylglycerophosphocholine (18:0) + cardiolipin (1-18:1, 2-18:1, 3-18:1, 4-16:1)  (cytoplasm)
   Genes: TAZ1

136. MLCL (2-18:1, 3-16:0, 4-18:1):PC (1-18:0, 2-18:1) acyltransferase, mitochondrial membrane
   monolysocardiolipin (2-18:1, 3-16:0, 4-18:1) + phosphatidylcholine (1-18:0, 2-18:1) <=> 1-acylglycerophosphocholine (18:0) + cardiolipin (1-18:1, 2-18:1, 3-16:0, 4-18:1)  (cytoplasm)
   Genes: TAZ1

137. MLCL (2-18:1, 3-16:1, 4-18:1):PC (1-18:0, 2-16:1) acyltransferase, mitochondrial membrane
   monolysocardiolipin (2-18:1, 3-16:1, 4-18:1) + phosphatidylcholine (1-18:0, 2-16:1) <=> cardiolipin (1-16:1, 2-18:1, 3-16:1, 4-18:1) + 1-acylglycerophosphocholine (18:0)  (cytoplasm)
   Genes: TAZ1

138. MLCL (2-18:1, 3-16:1, 4-18:1):PC (1-16:0, 2-16:1) acyltransferase, mitochondrial membrane
   monolysocardiolipin (2-18:1, 3-16:1, 4-18:1) + phosphatidylcholine (1-16:0, 2-16:1) <=> cardiolipin (1-16:1, 2-18:1, 3-16:1, 4-18:1) + 1-acylglycerophosphocholine (16:0)  (cytoplasm)
   Genes: TAZ1

139. MLCL (2-18:1, 3-16:1, 4-18:1):PC (1-16:1, 2-16:1) acyltransferase, mitochondrial membrane
   monolysocardiolipin (2-18:1, 3-16:1, 4-18:1) + phosphatidylcholine (1-16:1, 2-16:1) <=> cardiolipin (1-16:1, 2-18:1, 3-16:1, 4-18:1) + 1-acylglycerophosphocholine (16:1)  (cytoplasm)
   Genes: TAZ1

140. MLCL (2-18:1, 3-16:1, 4-18:1):PC (1-18:1, 2-16:1) acyltransferase, mitochondrial membrane
   monolysocardiolipin (2-18:1, 3-16:1, 4-18:1) + phosphatidylcholine (1-18:1, 2-16:1) <=> cardiolipin (1-16:1, 2-18:1, 3-16:1, 4-18:1) + 1-acylglycerophosphocholine (18:1)  (cytoplasm)
   Genes: TAZ1

141. MLCL (1-16:1, 2-18:1, 4-18:1):PC (1-16:0, 2-16:1) acyltransferase, mitochondrial membrane
   monolysocardiolipin (1-16:1, 2-18:1, 4-18:1) + phosphatidylcholine (1-16:0, 2-16:1) <=> cardiolipin (1-16:1, 2-18:1, 3-16:1, 4-18:1) + 1-acylglycerophosphocholine (16:0)  (cytoplasm)
   Genes: TAZ1

142. MLCL (1-16:1, 2-18:1, 4-18:1):PC (1-16:1, 2-16:1) acyltransferase, mitochondrial membrane
   monolysocardiolipin (1-16:1, 2-18:1, 4-18:1) + phosphatidylcholine (1-16:1, 2-16:1) <=> cardiolipin (1-16:1, 2-18:1, 3-16:1, 4-18:1) + 1-acylglycerophosphocholine (16:1)  (cytoplasm)
   Genes: TAZ1

143. MLCL (1-16:1, 2-18:1, 4-18:1):PC (1-18:0, 2-16:1) acyltransferase, mitochondrial membrane
   monolysocardiolipin (1-16:1, 2-18:1, 4-18:1) + phosphatidylcholine (1-18:0, 2-16:1) <=> cardiolipin (1-16:1, 2-18:1, 3-16:1, 4-18:1) + 1-acylglycerophosphocholine (18:0)  (cytoplasm)
   Genes: TAZ1

144. MLCL (1-16:1, 2-18:1, 4-18:1):PC (1-18:1, 2-16:1) acyltransferase, mitochondrial membrane
   monolysocardiolipin (1-16:1, 2-18:1, 4-18:1) + phosphatidylcholine (1-18:1, 2-16:1) <=> cardiolipin (1-16:1, 2-18:1, 3-16:1, 4-18:1) + 1-acylglycerophosphocholine (18:1)  (cytoplasm)
   Genes: TAZ1

145. MLCL (2-18:1, 3-16:0, 4-18:1):PC (1-18:1, 2-18:1) acyltransferase, mitochondrial membrane
   monolysocardiolipin (2-18:1, 3-16:0, 4-18:1) + phosphatidylcholine (1-18:1, 2-18:1) <=> 1-acylglycerophosphocholine (18:1) + cardiolipin (1-18:1, 2-18:1, 3-16:0, 4-18:1)  (cytoplasm)
   Genes: TAZ1

146. MLCL (2-18:1, 3-16:1, 4-18:1):PC (1-18:1, 2-18:1) acyltransferase, mitochondrial membrane
   monolysocardiolipin (2-18:1, 3-16:1, 4-18:1) + phosphatidylcholine (1-18:1, 2-18:1) <=> 1-acylglycerophosphocholine (18:1) + cardiolipin (1-18:1, 2-18:1, 3-16:1, 4-18:1)  (cytoplasm)
   Genes: TAZ1

147. MLCL (1-16:0, 2-16:1, 4-16:1):PC (1-18:1, 2-16:1) acyltransferase, mitochondrial membrane
   monolysocardiolipin (1-16:0, 2-16:1, 4-16:1) + phosphatidylcholine (1-18:1, 2-16:1) <=> cardiolipin (1-16:0, 2-16:1, 3-16:1, 4-16:1) + 1-acylglycerophosphocholine (18:1)  (cytoplasm)
   Genes: TAZ1

148. MLCL (1-16:0, 2-16:1, 4-16:1):PC (1-16:0, 2-16:1) acyltransferase, mitochondrial membrane
   monolysocardiolipin (1-16:0, 2-16:1, 4-16:1) + phosphatidylcholine (1-16:0, 2-16:1) <=> cardiolipin (1-16:0, 2-16:1, 3-16:1, 4-16:1) + 1-acylglycerophosphocholine (16:0)  (cytoplasm)
   Genes: TAZ1

149. MLCL (1-16:0, 2-16:1, 4-16:1):PC (1-16:1, 2-16:1) acyltransferase, mitochondrial membrane
   monolysocardiolipin (1-16:0, 2-16:1, 4-16:1) + phosphatidylcholine (1-16:1, 2-16:1) <=> cardiolipin (1-16:0, 2-16:1, 3-16:1, 4-16:1) + 1-acylglycerophosphocholine (16:1)  (cytoplasm)
   Genes: TAZ1

150. MLCL (1-16:0, 2-16:1, 4-16:1):PC (1-18:0, 2-16:1) acyltransferase, mitochondrial membrane
   monolysocardiolipin (1-16:0, 2-16:1, 4-16:1) + phosphatidylcholine (1-18:0, 2-16:1) <=> cardiolipin (1-16:0, 2-16:1, 3-16:1, 4-16:1) + 1-acylglycerophosphocholine (18:0)  (cytoplasm)
   Genes: TAZ1

151. MLCL (2-18:1, 3-16:1, 4-18:1):PC (1-18:0, 2-18:1) acyltransferase, mitochondrial membrane
   monolysocardiolipin (2-18:1, 3-16:1, 4-18:1) + phosphatidylcholine (1-18:0, 2-18:1) <=> 1-acylglycerophosphocholine (18:0) + cardiolipin (1-18:1, 2-18:1, 3-16:1, 4-18:1)  (cytoplasm)
   Genes: TAZ1

152. MLCL (1-16:0, 2-16:1, 4-16:1):PC (1-18:0, 2-18:1) acyltransferase, mitochondrial membrane
   monolysocardiolipin (1-16:0, 2-16:1, 4-16:1) + phosphatidylcholine (1-18:0, 2-18:1) <=> cardiolipin (1-16:0, 2-16:1, 3-18:1, 4-16:1) + 1-acylglycerophosphocholine (18:0)  (cytoplasm)
   Genes: TAZ1

153. MLCL (1-16:0, 2-16:1, 4-16:1):PC (1-16:0, 2-18:1) acyltransferase, mitochondrial membrane
   monolysocardiolipin (1-16:0, 2-16:1, 4-16:1) + phosphatidylcholine (1-16:0, 2-18:1) <=> cardiolipin (1-16:0, 2-16:1, 3-18:1, 4-16:1) + 1-acylglycerophosphocholine (16:0)  (cytoplasm)
   Genes: TAZ1

154. MLCL (1-16:0, 2-16:1, 4-16:1):PC (1-16:1, 2-18:1) acyltransferase, mitochondrial membrane
   monolysocardiolipin (1-16:0, 2-16:1, 4-16:1) + phosphatidylcholine (1-16:1, 2-18:1) <=> cardiolipin (1-16:0, 2-16:1, 3-18:1, 4-16:1) + 1-acylglycerophosphocholine (16:1)  (cytoplasm)
   Genes: TAZ1

155. MLCL (1-16:0, 2-16:1, 4-16:1):PC (1-18:1, 2-18:1) acyltransferase, mitochondrial membrane
   monolysocardiolipin (1-16:0, 2-16:1, 4-16:1) + phosphatidylcholine (1-18:1, 2-18:1) <=> cardiolipin (1-16:0, 2-16:1, 3-18:1, 4-16:1) + 1-acylglycerophosphocholine (18:1)  (cytoplasm)
   Genes: TAZ1

156. MLCL (1-16:0, 2-16:1, 4-18:1):PC (1-18:1, 2-16:1) acyltransferase, mitochondrial membrane
   monolysocardiolipin (1-16:0, 2-16:1, 4-18:1) + phosphatidylcholine (1-18:1, 2-16:1) <=> cardiolipin (1-16:0, 2-16:1, 3-16:1, 4-18:1) + 1-acylglycerophosphocholine (18:1)  (cytoplasm)
   Genes: TAZ1

157. MLCL (1-16:0, 2-16:1, 4-18:1):PC (1-16:0, 2-16:1) acyltransferase, mitochondrial membrane
   monolysocardiolipin (1-16:0, 2-16:1, 4-18:1) + phosphatidylcholine (1-16:0, 2-16:1) <=> cardiolipin (1-16:0, 2-16:1, 3-16:1, 4-18:1) + 1-acylglycerophosphocholine (16:0)  (cytoplasm)
   Genes: TAZ1

158. MLCL (1-16:0, 2-16:1, 4-18:1):PC (1-16:1, 2-16:1) acyltransferase, mitochondrial membrane
   monolysocardiolipin (1-16:0, 2-16:1, 4-18:1) + phosphatidylcholine (1-16:1, 2-16:1) <=> cardiolipin (1-16:0, 2-16:1, 3-16:1, 4-18:1) + 1-acylglycerophosphocholine (16:1)  (cytoplasm)
   Genes: TAZ1

159. MLCL (1-16:0, 2-16:1, 4-18:1):PC (1-18:0, 2-16:1) acyltransferase, mitochondrial membrane
   monolysocardiolipin (1-16:0, 2-16:1, 4-18:1) + phosphatidylcholine (1-18:0, 2-16:1) <=> cardiolipin (1-16:0, 2-16:1, 3-16:1, 4-18:1) + 1-acylglycerophosphocholine (18:0)  (cytoplasm)
   Genes: TAZ1

160. MLCL (1-16:0, 2-16:1, 4-18:1):PC (1-18:0, 2-18:1) acyltransferase, mitochondrial membrane
   monolysocardiolipin (1-16:0, 2-16:1, 4-18:1) + phosphatidylcholine (1-18:0, 2-18:1) <=> 1-acylglycerophosphocholine (18:0) + cardiolipin (1-16:0, 2-16:1, 3-18:1, 4-18:1)  (cytoplasm)
   Genes: TAZ1

161. MLCL (1-16:1, 2-16:1, 4-18:1):PC (1-18:0, 2-18:1) acyltransferase, mitochondrial membrane
   monolysocardiolipin (1-16:1, 2-16:1, 4-18:1) + phosphatidylcholine (1-18:0, 2-18:1) <=> 1-acylglycerophosphocholine (18:0) + cardiolipin (1-16:1, 2-16:1, 3-18:1, 4-18:1)  (cytoplasm)
   Genes: TAZ1

162. MLCL (1-18:0, 2-16:1, 4-16:1):PC (1-18:0, 2-16:1) acyltransferase, mitochondrial membrane
   monolysocardiolipin (1-18:0, 2-16:1, 4-16:1) + phosphatidylcholine (1-18:0, 2-16:1) <=> cardiolipin (1-18:0, 2-16:1, 3-16:1, 4-16:1) + 1-acylglycerophosphocholine (18:0)  (cytoplasm)
   Genes: TAZ1

163. MLCL (1-18:0, 2-16:1, 4-16:1):PC (1-16:0, 2-16:1) acyltransferase, mitochondrial membrane
   monolysocardiolipin (1-18:0, 2-16:1, 4-16:1) + phosphatidylcholine (1-16:0, 2-16:1) <=> cardiolipin (1-18:0, 2-16:1, 3-16:1, 4-16:1) + 1-acylglycerophosphocholine (16:0)  (cytoplasm)
   Genes: TAZ1

164. MLCL (1-18:0, 2-16:1, 4-16:1):PC (1-16:1, 2-16:1) acyltransferase, mitochondrial membrane
   monolysocardiolipin (1-18:0, 2-16:1, 4-16:1) + phosphatidylcholine (1-16:1, 2-16:1) <=> cardiolipin (1-18:0, 2-16:1, 3-16:1, 4-16:1) + 1-acylglycerophosphocholine (16:1)  (cytoplasm)
   Genes: TAZ1

165. MLCL (1-18:0, 2-16:1, 4-16:1):PC (1-18:1, 2-16:1) acyltransferase, mitochondrial membrane
   monolysocardiolipin (1-18:0, 2-16:1, 4-16:1) + phosphatidylcholine (1-18:1, 2-16:1) <=> cardiolipin (1-18:0, 2-16:1, 3-16:1, 4-16:1) + 1-acylglycerophosphocholine (18:1)  (cytoplasm)
   Genes: TAZ1

166. MLCL (1-16:0, 2-16:1, 4-18:1):PC (1-18:1, 2-18:1) acyltransferase, mitochondrial membrane
   monolysocardiolipin (1-16:0, 2-16:1, 4-18:1) + phosphatidylcholine (1-18:1, 2-18:1) <=> 1-acylglycerophosphocholine (18:1) + cardiolipin (1-16:0, 2-16:1, 3-18:1, 4-18:1)  (cytoplasm)
   Genes: TAZ1

167. MLCL (1-16:1, 2-16:1, 4-18:1):PC (1-18:1, 2-18:1) acyltransferase, mitochondrial membrane
   monolysocardiolipin (1-16:1, 2-16:1, 4-18:1) + phosphatidylcholine (1-18:1, 2-18:1) <=> 1-acylglycerophosphocholine (18:1) + cardiolipin (1-16:1, 2-16:1, 3-18:1, 4-18:1)  (cytoplasm)
   Genes: TAZ1

168. MLCL (1-18:0, 2-16:1, 4-16:1):PC (1-18:1, 2-18:1) acyltransferase, mitochondrial membrane
   monolysocardiolipin (1-18:0, 2-16:1, 4-16:1) + phosphatidylcholine (1-18:1, 2-18:1) <=> cardiolipin (1-18:0, 2-16:1, 3-18:1, 4-16:1) + 1-acylglycerophosphocholine (18:1)  (cytoplasm)
   Genes: TAZ1

169. MLCL (1-18:0, 2-16:1, 4-16:1):PC (1-16:0, 2-18:1) acyltransferase, mitochondrial membrane
   monolysocardiolipin (1-18:0, 2-16:1, 4-16:1) + phosphatidylcholine (1-16:0, 2-18:1) <=> cardiolipin (1-18:0, 2-16:1, 3-18:1, 4-16:1) + 1-acylglycerophosphocholine (16:0)  (cytoplasm)
   Genes: TAZ1

170. MLCL (1-18:0, 2-16:1, 4-16:1):PC (1-16:1, 2-18:1) acyltransferase, mitochondrial membrane
   monolysocardiolipin (1-18:0, 2-16:1, 4-16:1) + phosphatidylcholine (1-16:1, 2-18:1) <=> cardiolipin (1-18:0, 2-16:1, 3-18:1, 4-16:1) + 1-acylglycerophosphocholine (16:1)  (cytoplasm)
   Genes: TAZ1

171. MLCL (1-18:0, 2-16:1, 4-16:1):PC (1-18:0, 2-18:1) acyltransferase, mitochondrial membrane
   monolysocardiolipin (1-18:0, 2-16:1, 4-16:1) + phosphatidylcholine (1-18:0, 2-18:1) <=> cardiolipin (1-18:0, 2-16:1, 3-18:1, 4-16:1) + 1-acylglycerophosphocholine (18:0)  (cytoplasm)
   Genes: TAZ1

172. MLCL (1-18:0, 2-16:1, 4-18:1):PC (1-18:0, 2-16:1) acyltransferase, mitochondrial membrane
   monolysocardiolipin (1-18:0, 2-16:1, 4-18:1) + phosphatidylcholine (1-18:0, 2-16:1) <=> cardiolipin (1-18:0, 2-16:1, 3-16:1, 4-18:1) + 1-acylglycerophosphocholine (18:0)  (cytoplasm)
   Genes: TAZ1

173. MLCL (1-18:0, 2-16:1, 4-18:1):PC (1-16:0, 2-16:1) acyltransferase, mitochondrial membrane
   monolysocardiolipin (1-18:0, 2-16:1, 4-18:1) + phosphatidylcholine (1-16:0, 2-16:1) <=> cardiolipin (1-18:0, 2-16:1, 3-16:1, 4-18:1) + 1-acylglycerophosphocholine (16:0)  (cytoplasm)
   Genes: TAZ1

174. MLCL (1-18:0, 2-16:1, 4-18:1):PC (1-16:1, 2-16:1) acyltransferase, mitochondrial membrane
   monolysocardiolipin (1-18:0, 2-16:1, 4-18:1) + phosphatidylcholine (1-16:1, 2-16:1) <=> cardiolipin (1-18:0, 2-16:1, 3-16:1, 4-18:1) + 1-acylglycerophosphocholine (16:1)  (cytoplasm)
   Genes: TAZ1

175. MLCL (1-18:0, 2-16:1, 4-18:1):PC (1-18:1, 2-16:1) acyltransferase, mitochondrial membrane
   monolysocardiolipin (1-18:0, 2-16:1, 4-18:1) + phosphatidylcholine (1-18:1, 2-16:1) <=> cardiolipin (1-18:0, 2-16:1, 3-16:1, 4-18:1) + 1-acylglycerophosphocholine (18:1)  (cytoplasm)
   Genes: TAZ1

176. MLCL (1-18:0, 2-16:1, 4-18:1):PC (1-18:1, 2-18:1) acyltransferase, mitochondrial membrane
   monolysocardiolipin (1-18:0, 2-16:1, 4-18:1) + phosphatidylcholine (1-18:1, 2-18:1) <=> 1-acylglycerophosphocholine (18:1) + cardiolipin (1-18:0, 2-16:1, 3-18:1, 4-18:1)  (cytoplasm)
   Genes: TAZ1

177. MLCL (1-18:1, 2-16:1, 4-18:1):PC (1-18:1, 2-18:1) acyltransferase, mitochondrial membrane
   monolysocardiolipin (1-18:1, 2-16:1, 4-18:1) + phosphatidylcholine (1-18:1, 2-18:1) <=> 1-acylglycerophosphocholine (18:1) + cardiolipin (1-18:1, 2-16:1, 3-18:1, 4-18:1)  (cytoplasm)
   Genes: TAZ1

178. MLCL (1-16:0, 2-18:1, 4-16:1):PC (1-18:1, 2-16:1) acyltransferase, mitochondrial membrane
   monolysocardiolipin (1-16:0, 2-18:1, 4-16:1) + phosphatidylcholine (1-18:1, 2-16:1) <=> cardiolipin (1-16:0, 2-18:1, 3-16:1, 4-16:1) + 1-acylglycerophosphocholine (18:1)  (cytoplasm)
   Genes: TAZ1

179. MLCL (1-16:0, 2-18:1, 4-16:1):PC (1-16:0, 2-16:1) acyltransferase, mitochondrial membrane
   monolysocardiolipin (1-16:0, 2-18:1, 4-16:1) + phosphatidylcholine (1-16:0, 2-16:1) <=> cardiolipin (1-16:0, 2-18:1, 3-16:1, 4-16:1) + 1-acylglycerophosphocholine (16:0)  (cytoplasm)
   Genes: TAZ1

180. MLCL (1-16:0, 2-18:1, 4-16:1):PC (1-16:1, 2-16:1) acyltransferase, mitochondrial membrane
   monolysocardiolipin (1-16:0, 2-18:1, 4-16:1) + phosphatidylcholine (1-16:1, 2-16:1) <=> cardiolipin (1-16:0, 2-18:1, 3-16:1, 4-16:1) + 1-acylglycerophosphocholine (16:1)  (cytoplasm)
   Genes: TAZ1

181. MLCL (1-16:0, 2-18:1, 4-16:1):PC (1-18:0, 2-16:1) acyltransferase, mitochondrial membrane
   monolysocardiolipin (1-16:0, 2-18:1, 4-16:1) + phosphatidylcholine (1-18:0, 2-16:1) <=> cardiolipin (1-16:0, 2-18:1, 3-16:1, 4-16:1) + 1-acylglycerophosphocholine (18:0)  (cytoplasm)
   Genes: TAZ1

182. MLCL (1-18:0, 2-16:1, 4-18:1):PC (1-18:0, 2-18:1) acyltransferase, mitochondrial membrane
   monolysocardiolipin (1-18:0, 2-16:1, 4-18:1) + phosphatidylcholine (1-18:0, 2-18:1) <=> 1-acylglycerophosphocholine (18:0) + cardiolipin (1-18:0, 2-16:1, 3-18:1, 4-18:1)  (cytoplasm)
   Genes: TAZ1

183. MLCL (1-18:1, 2-16:1, 4-18:1):PC (1-18:0, 2-18:1) acyltransferase, mitochondrial membrane
   monolysocardiolipin (1-18:1, 2-16:1, 4-18:1) + phosphatidylcholine (1-18:0, 2-18:1) <=> 1-acylglycerophosphocholine (18:0) + cardiolipin (1-18:1, 2-16:1, 3-18:1, 4-18:1)  (cytoplasm)
   Genes: TAZ1

184. MLCL (1-16:0, 2-18:1, 4-16:1):PC (1-18:0, 2-18:1) acyltransferase, mitochondrial membrane
   monolysocardiolipin (1-16:0, 2-18:1, 4-16:1) + phosphatidylcholine (1-18:0, 2-18:1) <=> cardiolipin (1-16:0, 2-18:1, 3-18:1, 4-16:1) + 1-acylglycerophosphocholine (18:0)  (cytoplasm)
   Genes: TAZ1

185. MLCL (1-16:0, 2-18:1, 4-16:1):PC (1-16:0, 2-18:1) acyltransferase, mitochondrial membrane
   monolysocardiolipin (1-16:0, 2-18:1, 4-16:1) + phosphatidylcholine (1-16:0, 2-18:1) <=> cardiolipin (1-16:0, 2-18:1, 3-18:1, 4-16:1) + 1-acylglycerophosphocholine (16:0)  (cytoplasm)
   Genes: TAZ1

186. MLCL (1-16:0, 2-18:1, 4-16:1):PC (1-16:1, 2-18:1) acyltransferase, mitochondrial membrane
   monolysocardiolipin (1-16:0, 2-18:1, 4-16:1) + phosphatidylcholine (1-16:1, 2-18:1) <=> cardiolipin (1-16:0, 2-18:1, 3-18:1, 4-16:1) + 1-acylglycerophosphocholine (16:1)  (cytoplasm)
   Genes: TAZ1

187. MLCL (1-16:0, 2-18:1, 4-16:1):PC (1-18:1, 2-18:1) acyltransferase, mitochondrial membrane
   monolysocardiolipin (1-16:0, 2-18:1, 4-16:1) + phosphatidylcholine (1-18:1, 2-18:1) <=> cardiolipin (1-16:0, 2-18:1, 3-18:1, 4-16:1) + 1-acylglycerophosphocholine (18:1)  (cytoplasm)
   Genes: TAZ1

188. MLCL (1-16:0, 2-18:1, 4-18:1):PC (1-18:1, 2-16:1) acyltransferase, mitochondrial membrane
   monolysocardiolipin (1-16:0, 2-18:1, 4-18:1) + phosphatidylcholine (1-18:1, 2-16:1) <=> cardiolipin (1-16:0, 2-18:1, 3-16:1, 4-18:1) + 1-acylglycerophosphocholine (18:1)  (cytoplasm)
   Genes: TAZ1

189. MLCL (1-16:0, 2-18:1, 4-18:1):PC (1-16:0, 2-16:1) acyltransferase, mitochondrial membrane
   monolysocardiolipin (1-16:0, 2-18:1, 4-18:1) + phosphatidylcholine (1-16:0, 2-16:1) <=> cardiolipin (1-16:0, 2-18:1, 3-16:1, 4-18:1) + 1-acylglycerophosphocholine (16:0)  (cytoplasm)
   Genes: TAZ1

190. MLCL (1-16:0, 2-18:1, 4-18:1):PC (1-16:1, 2-16:1) acyltransferase, mitochondrial membrane
   monolysocardiolipin (1-16:0, 2-18:1, 4-18:1) + phosphatidylcholine (1-16:1, 2-16:1) <=> cardiolipin (1-16:0, 2-18:1, 3-16:1, 4-18:1) + 1-acylglycerophosphocholine (16:1)  (cytoplasm)
   Genes: TAZ1

191. MLCL (1-16:0, 2-18:1, 4-18:1):PC (1-18:0, 2-16:1) acyltransferase, mitochondrial membrane
   monolysocardiolipin (1-16:0, 2-18:1, 4-18:1) + phosphatidylcholine (1-18:0, 2-16:1) <=> cardiolipin (1-16:0, 2-18:1, 3-16:1, 4-18:1) + 1-acylglycerophosphocholine (18:0)  (cytoplasm)
   Genes: TAZ1

192. MLCL (1-16:0, 2-18:1, 4-18:1):PC (1-18:0, 2-18:1) acyltransferase, mitochondrial membrane
   monolysocardiolipin (1-16:0, 2-18:1, 4-18:1) + phosphatidylcholine (1-18:0, 2-18:1) <=> 1-acylglycerophosphocholine (18:0) + cardiolipin (1-16:0, 2-18:1, 3-18:1, 4-18:1)  (cytoplasm)
   Genes: TAZ1

193. MLCL (1-16:1, 2-18:1, 4-18:1):PC (1-18:0, 2-18:1) acyltransferase, mitochondrial membrane
   monolysocardiolipin (1-16:1, 2-18:1, 4-18:1) + phosphatidylcholine (1-18:0, 2-18:1) <=> 1-acylglycerophosphocholine (18:0) + cardiolipin (1-16:1, 2-18:1, 3-18:1, 4-18:1)  (cytoplasm)
   Genes: TAZ1

194. lysoPC acyltransferase (1-18:0, 2-16:1), mitochondrial membrane
   1-acylglycerophosphocholine (18:0) + palmitoleoyl-CoA(4-) => phosphatidylcholine (1-18:0, 2-16:1) + CoA  (cytoplasm)

195. lysoPC acyltransferase (1-18:0, 2-18:1), mitochondrial membrane
   1-acylglycerophosphocholine (18:0) + oleoyl-CoA => phosphatidylcholine (1-18:0, 2-18:1) + CoA  (cytoplasm)

196. MLCL (1-16:1, 2-18:1, 4-18:1):PC (1-16:0, 2-18:1) acyltransferase, mitochondrial membrane
   monolysocardiolipin (1-16:1, 2-18:1, 4-18:1) + phosphatidylcholine (1-16:0, 2-18:1) <=> 1-acylglycerophosphocholine (16:0) + cardiolipin (1-16:1, 2-18:1, 3-18:1, 4-18:1)  (cytoplasm)
   Genes: TAZ1

197. MLCL (2-18:1, 3-16:0, 4-16:1):PC (1-16:0, 2-18:1) acyltransferase, mitochondrial membrane
   monolysocardiolipin (2-18:1, 3-16:0, 4-16:1) + phosphatidylcholine (1-16:0, 2-18:1) <=> 1-acylglycerophosphocholine (16:0) + cardiolipin (1-18:1, 2-18:1, 3-16:0, 4-16:1)  (cytoplasm)
   Genes: TAZ1

198. MLCL (2-18:1, 3-16:1, 4-16:1):PC (1-16:0, 2-18:1) acyltransferase, mitochondrial membrane
   monolysocardiolipin (2-18:1, 3-16:1, 4-16:1) + phosphatidylcholine (1-16:0, 2-18:1) <=> 1-acylglycerophosphocholine (16:0) + cardiolipin (1-18:1, 2-18:1, 3-16:1, 4-16:1)  (cytoplasm)
   Genes: TAZ1

199. MLCL (2-18:1, 3-18:0, 4-16:1):PC (1-16:0, 2-18:1) acyltransferase, mitochondrial membrane
   monolysocardiolipin (2-18:1, 3-18:0, 4-16:1) + phosphatidylcholine (1-16:0, 2-18:1) <=> 1-acylglycerophosphocholine (16:0) + cardiolipin (1-18:1, 2-18:1, 3-18:0, 4-16:1)  (cytoplasm)
   Genes: TAZ1

200. MLCL (2-18:1, 3-18:1, 4-16:1):PC (1-16:0, 2-18:1) acyltransferase, mitochondrial membrane
   monolysocardiolipin (2-18:1, 3-18:1, 4-16:1) + phosphatidylcholine (1-16:0, 2-18:1) <=> 1-acylglycerophosphocholine (16:0) + cardiolipin (1-18:1, 2-18:1, 3-18:1, 4-16:1)  (cytoplasm)
   Genes: TAZ1

201. MLCL (2-18:1, 3-16:0, 4-18:1):PC (1-16:0, 2-18:1) acyltransferase, mitochondrial membrane
   monolysocardiolipin (2-18:1, 3-16:0, 4-18:1) + phosphatidylcholine (1-16:0, 2-18:1) <=> 1-acylglycerophosphocholine (16:0) + cardiolipin (1-18:1, 2-18:1, 3-16:0, 4-18:1)  (cytoplasm)
   Genes: TAZ1

202. MLCL (2-18:1, 3-16:1, 4-18:1):PC (1-16:0, 2-18:1) acyltransferase, mitochondrial membrane
   monolysocardiolipin (2-18:1, 3-16:1, 4-18:1) + phosphatidylcholine (1-16:0, 2-18:1) <=> 1-acylglycerophosphocholine (16:0) + cardiolipin (1-18:1, 2-18:1, 3-16:1, 4-18:1)  (cytoplasm)
   Genes: TAZ1

203. MLCL (1-16:0, 2-16:1, 4-18:1):PC (1-16:0, 2-18:1) acyltransferase, mitochondrial membrane
   monolysocardiolipin (1-16:0, 2-16:1, 4-18:1) + phosphatidylcholine (1-16:0, 2-18:1) <=> 1-acylglycerophosphocholine (16:0) + cardiolipin (1-16:0, 2-16:1, 3-18:1, 4-18:1)  (cytoplasm)
   Genes: TAZ1

204. MLCL (1-16:1, 2-16:1, 4-18:1):PC (1-16:0, 2-18:1) acyltransferase, mitochondrial membrane
   monolysocardiolipin (1-16:1, 2-16:1, 4-18:1) + phosphatidylcholine (1-16:0, 2-18:1) <=> 1-acylglycerophosphocholine (16:0) + cardiolipin (1-16:1, 2-16:1, 3-18:1, 4-18:1)  (cytoplasm)
   Genes: TAZ1

205. MLCL (1-18:0, 2-16:1, 4-18:1):PC (1-16:0, 2-18:1) acyltransferase, mitochondrial membrane
   monolysocardiolipin (1-18:0, 2-16:1, 4-18:1) + phosphatidylcholine (1-16:0, 2-18:1) <=> 1-acylglycerophosphocholine (16:0) + cardiolipin (1-18:0, 2-16:1, 3-18:1, 4-18:1)  (cytoplasm)
   Genes: TAZ1

206. MLCL (1-18:1, 2-16:1, 4-18:1):PC (1-16:0, 2-18:1) acyltransferase, mitochondrial membrane
   monolysocardiolipin (1-18:1, 2-16:1, 4-18:1) + phosphatidylcholine (1-16:0, 2-18:1) <=> 1-acylglycerophosphocholine (16:0) + cardiolipin (1-18:1, 2-16:1, 3-18:1, 4-18:1)  (cytoplasm)
   Genes: TAZ1

207. MLCL (1-16:0, 2-18:1, 4-18:1):PC (1-16:0, 2-18:1) acyltransferase, mitochondrial membrane
   monolysocardiolipin (1-16:0, 2-18:1, 4-18:1) + phosphatidylcholine (1-16:0, 2-18:1) <=> 1-acylglycerophosphocholine (16:0) + cardiolipin (1-16:0, 2-18:1, 3-18:1, 4-18:1)  (cytoplasm)
   Genes: TAZ1

208. lysoPC acyltransferase (1-16:0, 2-16:1), mitochondrial membrane
   1-acylglycerophosphocholine (16:0) + palmitoleoyl-CoA(4-) => phosphatidylcholine (1-16:0, 2-16:1) + CoA  (cytoplasm)

209. lysoPC acyltransferase (1-16:0, 2-18:1), mitochondrial membrane
   1-acylglycerophosphocholine (16:0) + oleoyl-CoA => phosphatidylcholine (1-16:0, 2-18:1) + CoA  (cytoplasm)

210. MLCL (1-16:0, 2-18:1, 4-18:1):PC (1-16:1, 2-18:1) acyltransferase, mitochondrial membrane
   monolysocardiolipin (1-16:0, 2-18:1, 4-18:1) + phosphatidylcholine (1-16:1, 2-18:1) <=> 1-acylglycerophosphocholine (16:1) + cardiolipin (1-16:0, 2-18:1, 3-18:1, 4-18:1)  (cytoplasm)
   Genes: TAZ1

211. MLCL (2-18:1, 3-16:0, 4-16:1):PC (1-16:1, 2-18:1) acyltransferase, mitochondrial membrane
   monolysocardiolipin (2-18:1, 3-16:0, 4-16:1) + phosphatidylcholine (1-16:1, 2-18:1) <=> 1-acylglycerophosphocholine (16:1) + cardiolipin (1-18:1, 2-18:1, 3-16:0, 4-16:1)  (cytoplasm)
   Genes: TAZ1

212. MLCL (2-18:1, 3-16:1, 4-16:1):PC (1-16:1, 2-18:1) acyltransferase, mitochondrial membrane
   monolysocardiolipin (2-18:1, 3-16:1, 4-16:1) + phosphatidylcholine (1-16:1, 2-18:1) <=> 1-acylglycerophosphocholine (16:1) + cardiolipin (1-18:1, 2-18:1, 3-16:1, 4-16:1)  (cytoplasm)
   Genes: TAZ1

213. MLCL (2-18:1, 3-18:0, 4-16:1):PC (1-16:1, 2-18:1) acyltransferase, mitochondrial membrane
   monolysocardiolipin (2-18:1, 3-18:0, 4-16:1) + phosphatidylcholine (1-16:1, 2-18:1) <=> 1-acylglycerophosphocholine (16:1) + cardiolipin (1-18:1, 2-18:1, 3-18:0, 4-16:1)  (cytoplasm)
   Genes: TAZ1

214. MLCL (2-18:1, 3-18:1, 4-16:1):PC (1-16:1, 2-18:1) acyltransferase, mitochondrial membrane
   monolysocardiolipin (2-18:1, 3-18:1, 4-16:1) + phosphatidylcholine (1-16:1, 2-18:1) <=> 1-acylglycerophosphocholine (16:1) + cardiolipin (1-18:1, 2-18:1, 3-18:1, 4-16:1)  (cytoplasm)
   Genes: TAZ1

215. MLCL (2-18:1, 3-16:0, 4-18:1):PC (1-16:1, 2-18:1) acyltransferase, mitochondrial membrane
   monolysocardiolipin (2-18:1, 3-16:0, 4-18:1) + phosphatidylcholine (1-16:1, 2-18:1) <=> 1-acylglycerophosphocholine (16:1) + cardiolipin (1-18:1, 2-18:1, 3-16:0, 4-18:1)  (cytoplasm)
   Genes: TAZ1

216. MLCL (2-18:1, 3-16:1, 4-18:1):PC (1-16:1, 2-18:1) acyltransferase, mitochondrial membrane
   monolysocardiolipin (2-18:1, 3-16:1, 4-18:1) + phosphatidylcholine (1-16:1, 2-18:1) <=> 1-acylglycerophosphocholine (16:1) + cardiolipin (1-18:1, 2-18:1, 3-16:1, 4-18:1)  (cytoplasm)
   Genes: TAZ1

217. MLCL (1-16:0, 2-16:1, 4-18:1):PC (1-16:1, 2-18:1) acyltransferase, mitochondrial membrane
   monolysocardiolipin (1-16:0, 2-16:1, 4-18:1) + phosphatidylcholine (1-16:1, 2-18:1) <=> 1-acylglycerophosphocholine (16:1) + cardiolipin (1-16:0, 2-16:1, 3-18:1, 4-18:1)  (cytoplasm)
   Genes: TAZ1

218. MLCL (1-16:1, 2-16:1, 4-18:1):PC (1-16:1, 2-18:1) acyltransferase, mitochondrial membrane
   monolysocardiolipin (1-16:1, 2-16:1, 4-18:1) + phosphatidylcholine (1-16:1, 2-18:1) <=> 1-acylglycerophosphocholine (16:1) + cardiolipin (1-16:1, 2-16:1, 3-18:1, 4-18:1)  (cytoplasm)
   Genes: TAZ1

219. MLCL (1-18:0, 2-16:1, 4-18:1):PC (1-16:1, 2-18:1) acyltransferase, mitochondrial membrane
   monolysocardiolipin (1-18:0, 2-16:1, 4-18:1) + phosphatidylcholine (1-16:1, 2-18:1) <=> 1-acylglycerophosphocholine (16:1) + cardiolipin (1-18:0, 2-16:1, 3-18:1, 4-18:1)  (cytoplasm)
   Genes: TAZ1

220. MLCL (1-18:1, 2-16:1, 4-18:1):PC (1-16:1, 2-18:1) acyltransferase, mitochondrial membrane
   monolysocardiolipin (1-18:1, 2-16:1, 4-18:1) + phosphatidylcholine (1-16:1, 2-18:1) <=> 1-acylglycerophosphocholine (16:1) + cardiolipin (1-18:1, 2-16:1, 3-18:1, 4-18:1)  (cytoplasm)
   Genes: TAZ1

221. MLCL (1-16:1, 2-18:1, 4-18:1):PC (1-16:1, 2-18:1) acyltransferase, mitochondrial membrane
   monolysocardiolipin (1-16:1, 2-18:1, 4-18:1) + phosphatidylcholine (1-16:1, 2-18:1) <=> 1-acylglycerophosphocholine (16:1) + cardiolipin (1-16:1, 2-18:1, 3-18:1, 4-18:1)  (cytoplasm)
   Genes: TAZ1

222. lysoPC acyltransferase (1-16:1, 2-16:1), mitochondrial membrane
   1-acylglycerophosphocholine (16:1) + palmitoleoyl-CoA(4-) => phosphatidylcholine (1-16:1, 2-16:1) + CoA  (cytoplasm)

223. lysoPC acyltransferase (1-16:1, 2-18:1), mitochondrial membrane
   1-acylglycerophosphocholine (16:1) + oleoyl-CoA => phosphatidylcholine (1-16:1, 2-18:1) + CoA  (cytoplasm)

224. MLCL (1-16:1, 2-18:1, 4-18:1):PC (1-18:1, 2-18:1) acyltransferase, mitochondrial membrane
   monolysocardiolipin (1-16:1, 2-18:1, 4-18:1) + phosphatidylcholine (1-18:1, 2-18:1) <=> 1-acylglycerophosphocholine (18:1) + cardiolipin (1-16:1, 2-18:1, 3-18:1, 4-18:1)  (cytoplasm)
   Genes: TAZ1

225. MLCL (1-16:0, 2-18:1, 4-18:1):PC (1-18:1, 2-18:1) acyltransferase, mitochondrial membrane
   monolysocardiolipin (1-16:0, 2-18:1, 4-18:1) + phosphatidylcholine (1-18:1, 2-18:1) <=> 1-acylglycerophosphocholine (18:1) + cardiolipin (1-16:0, 2-18:1, 3-18:1, 4-18:1)  (cytoplasm)
   Genes: TAZ1

226. lysoPC acyltransferase (1-18:1, 2-16:1), mitochondrial membrane
   1-acylglycerophosphocholine (18:1) + palmitoleoyl-CoA(4-) => phosphatidylcholine (1-18:1, 2-16:1) + CoA  (cytoplasm)

227. lysoPC acyltransferase (1-18:1, 2-18:1), mitochondrial membrane
   1-acylglycerophosphocholine (18:1) + oleoyl-CoA => phosphatidylcholine (1-18:1, 2-18:1) + CoA  (cytoplasm)

228. CL synthase (1-16:0, 2-18:1, 3-16:1, 4-16:1), mitochondrial membrane
   CDP-diacylglycerol (1-16:0, 2-18:1) + phosphatidylglycerol (1-16:1, 2-16:1) => 2 H+ + CMP + cardiolipin (1-16:0, 2-18:1, 3-16:1, 4-16:1)  (cytoplasm)
   Genes: CRD1
   Note: model.S(1588,1265) curated (PR #222)

229. CL synthase (1-16:0, 2-18:1, 3-18:0, 4-16:1), mitochondrial membrane
   CDP-diacylglycerol (1-16:0, 2-18:1) + phosphatidylglycerol (1-18:0, 2-16:1) => 2 H+ + CMP + cardiolipin (1-16:0, 2-18:1, 3-18:0, 4-16:1)  (cytoplasm)
   Genes: CRD1
   Note: model.S(1588,1266) curated (PR #222)

230. CL synthase (1-16:0, 2-18:1, 3-18:1, 4-16:1), mitochondrial membrane
   CDP-diacylglycerol (1-16:0, 2-18:1) + phosphatidylglycerol (1-18:1, 2-16:1) => 2 H+ + CMP + cardiolipin (1-16:0, 2-18:1, 3-18:1, 4-16:1)  (cytoplasm)
   Genes: CRD1
   Note: model.S(1588,1267) curated (PR #222)

231. CL synthase (1-16:0, 2-18:1, 3-16:0, 4-18:1), mitochondrial membrane
   CDP-diacylglycerol (1-16:0, 2-18:1) + phosphatidylglycerol (1-16:0, 2-18:1) => 2 H+ + CMP + cardiolipin (1-16:0, 2-18:1, 3-16:0, 4-18:1)  (cytoplasm)
   Genes: CRD1
   Note: model.S(1588,1268) curated (PR #222)